One subsystem of Path2Models BMID000000140621, a genome-scale metabolic model of Azorhizobium caulinodans (strain ATCC 43989 / DSM 5975 / ORS 571): 28 reactions and 68 genes.
The model assigns no subsystems; reactions are grouped by the KEGG pathway of their KEGG reaction, so a group may be only a fragment of its pathway. Arrows are two-way because the pipeline did not curate directions.

reaction | equation | compartment | EC | gene rule | PMID
Acetyl-CoA:acetyl-CoA C-acetyltransferase | CoA + acetoacetyl-CoA(4-) <-> 2 acetyl-CoA(4-) | intracellular | 2.3.1.16, 2.3.1.9 | AZC_0306 or AZC_2875 or AZC_3903 or AZC_4535 | -
(S)-3-hydroxy-3-methylglutaryl-CoA acetoacetate-lyase (acetyl-CoA-forming) | acetoacetate + acetyl-CoA(4-) <-> (3S)-3-hydroxy-3-methylglutaryl-CoA(5-) | intracellular | 4.1.3.4 | AZC_1996 or MetaCyc_GJF3_2022_MONOMER | -
Acetyl-CoA:formate C-acetyltransferase | CoA + pyruvate <-> acetyl-CoA(4-) + formate | intracellular | 1.97.1.4, 2.3.1.54 | AZC_0327 or AZC_1741 or AZC_1743 or AZC_1744 or AZC_1746 or AZC_1907 or AZC_1908 or AZC_1909 or AZC_4009 | -
pyruvate:ferredoxin 2-oxidoreductase (CoA-acetylating) | H(+) + CO(2) + reduced ferredoxin + acetyl-CoA(4-) <-> CoA + oxidized ferredoxin + pyruvate | intracellular | 1.2.7.-, 1.2.7.1 | AZC_0327 or AZC_1741 or AZC_1743 or AZC_1744 or AZC_1746 or AZC_1907 or AZC_1908 or AZC_1909 or AZC_4009 | -
pyruvate:pyruvate acetaldehydetransferase (decarboxylating) | H(+) + 2 pyruvate <-> CO(2) + 2-acetyllactate | intracellular | 2.2.1.6, 4.1.3.18 | AZC_2375 or AZC_2376 or AZC_4176 or MetaCyc_GJF3_2405_MONOMER or MetaCyc_GJF3_2406_MONOMER | -
Glutaconyl-1-CoA carboxy-lyase | H(+) + trans-glutaconyl-CoA <-> CO(2) + crotonoyl-CoA(4-) | intracellular | 1.3.8.6, 4.1.1.70 | MetaCyc_GJF3_3599_MONOMER | -
(S)-3-Hydroxybutanoyl-CoA hydro-lyase | H2O + crotonoyl-CoA(4-) <-> (S)-3-hydroxybutanoyl-CoA(4-) | intracellular | 4.2.1.-, 4.2.1.116, 4.2.1.17, 4.2.1.55 | AZC_0802 or AZC_1544 or MetaCyc_GJF3_189_MONOMER or MetaCyc_GJF3_811_MONOMER or MetaCyc_GJF3_946_MONOMER or MetaCyc_GJF3_1549_MONOMER or MetaCyc_GJF3_1562_MONOMER or MetaCyc_GJF3_1832_MONOMER or MetaCyc_GJF3_2214_MONOMER or MetaCyc_GJF3_2450_MONOMER or MetaCyc_GJF3_2531_MONOMER or MetaCyc_GJF3_2901_MONOMER or MetaCyc_GJF3_2908_MONOMER or MetaCyc_GJF3_3225_MONOMER or MetaCyc_GJF3_4657_MONOMER | -
(S)-3-Hydroxybutanoyl-CoA:NAD+ oxidoreductase | H(+) + NADH(2-) + acetoacetyl-CoA(4-) <-> (S)-3-hydroxybutanoyl-CoA(4-) + NAD(+) | intracellular | 1.1.1.157, 1.1.1.211, 1.1.1.35 | AZC_2873 or AZC_2973 or AZC_3212 or AZC_4664 | -
(S)-3-Hydroxybutanoyl-CoA:NADP+ oxidoreductase | H(+) + acetoacetyl-CoA(4-) + NADPH <-> (S)-3-hydroxybutanoyl-CoA(4-) + NADP(+) | intracellular | 1.1.1.157, 1.1.1.35 | AZC_3212 or AZC_4664 or AZC_2873 or AZC_2973 | -
Succinate-semialdehyde:NADP+ oxidoreductase | 2 H(+) + succinate(2-) + NADPH <-> 4-oxobutanoate + H2O + NADP(+) | intracellular | 1.2.1.16, 1.2.1.79 | AZC_0321 or AZC_0765 or AZC_2035 or AZC_3948 or MetaCyc_GJF3_324_MONOMER or MetaCyc_GJF3_2061_MONOMER or MetaCyc_GJF3_3995_MONOMER | -
(R)-3-Hydroxybutanoyl-CoA:NADP+ oxidoreductase | H(+) + acetoacetyl-CoA(4-) + NADPH <-> (R)-3-hydroxybutanoyl-CoA(4-) + NADP(+) | intracellular | 1.1.1.36 | AZC_0305 | -
R04254 | CoA + poly(3-hydroxybutyrate) <-> (R)-3-hydroxybutanoyl-CoA(4-) | intracellular | 2.3.1.- | AZC_1845 or AZC_4082 | -
(3R)-3-Hydroxybutanoyl-CoA hydro-lyase | H2O + crotonoyl-CoA(4-) <-> (R)-3-hydroxybutanoyl-CoA(4-) | intracellular | 1.1.1.36, 4.2.1.55 | - | -
R03545 | H(+) + butanal + NADPH <-> butan-1-ol + NADP(+) | intracellular | 1.1.1.- | - | -
R03544 | H(+) + NADH(2-) + butanal <-> butan-1-ol + NAD(+) | intracellular | 1.1.1.- | - | -
(R)-3-Hydroxybutanoate:NAD+ oxidoreductase | (R)-3-hydroxybutanoate + NAD(+) <-> H(+) + NADH(2-) + acetoacetate | intracellular | 1.1.1.30 | AZC_3211 or AZC_4577 or MetaCyc_GJF3_3248_MONOMER or MetaCyc_GJF3_4642_MONOMER | -
Acetoacetate:CoA ligase (AMP-forming) | diphosphate(3-) + acetoacetyl-CoA(4-) + AMP <-> CoA + acetoacetate + ATP | intracellular | 6.2.1.16 | AZC_2243 | -
Succinate-semialdehyde:NAD+ oxidoreductase | 2 H(+) + NADH(2-) + succinate(2-) <-> 4-oxobutanoate + H2O + NAD(+) | intracellular | 1.2.1.16, 1.2.1.24 | AZC_0321 or AZC_0765 or AZC_2035 or AZC_3948 | -
(R,R)-Butane-2,3-diol:NAD+ oxidoreductase | H(+) + NADH(2-) + (R)-acetoin <-> (R,R)-butane-2,3-diol + NAD(+) | intracellular | 1.1.1.4 | AZC_1906 | -
(R)-Acetoin:NAD+ oxidoreductase | H(+) + NADH(2-) + butane-2,3-dione <-> (R)-acetoin + NAD(+) | intracellular | 1.1.1.303, 1.1.1.4, 1.1.1.5 | AZC_1906 | -
Butanoyl-CoA:(acceptor) 2,3-oxidoreductase | H(+) + NADH(2-) + crotonoyl-CoA(4-) <-> butanoyl-CoA + NAD(+) | intracellular | 1.3.1.44, 1.3.8.1, 1.3.99.2 | AZC_3187 or AZC_4426 or MetaCyc_GJF3_1011_MONOMER | -
Butanoyl-CoA:oxygen 2-oxidoreductase | H(+) + crotonoyl-CoA(4-) + FADH2 <-> H(+) + butanoyl-CoA + FAD | intracellular | 1.3.3.6, 1.3.8.1, 1.3.8.7, 1.3.99.-, 1.3.99.2, 1.3.99.3 | AZC_3187 or AZC_4426 | -
butanoyl-CoA:NADP+ 2,3-oxidoreductase | H(+) + crotonoyl-CoA(4-) + NADPH <-> butanoyl-CoA + NADP(+) | intracellular | 1.3.1.86 | - | -
Butanoyl-CoA:acetate CoA-transferase | acetyl-CoA(4-) + butyrate <-> butanoyl-CoA + acetate | intracellular | 2.8.3.8 | MetaCyc_GJF3_1009_MONOMER | -
4-aminobutanoate:2-oxoglutarate aminotransferase | 4-oxobutanoate + L-glutamate <-> 4-aminobutanoate + 2-oxoglutarate | intracellular | 2.6.1.19 | MetaCyc_GJF3_4075_MONOMER | -
R05118 | (R)-3-[(R)-3-hydroxybutanoyloxy]butanoate + Poly[(R)-3-hydroxybutanoate]x <-> H2O + poly(3-hydroxybutyrate) | intracellular | 3.1.1.75 | AZC_4691 | -
Succinate:ubiquinone oxidoreductase | succinate(2-) + Ubiquinone <-> Ubiquinol + fumarate(2-) | intracellular | 1.3.5.1 | AZC_2105 or AZC_3743 or AZC_3744 or AZC_3745 or AZC_3746 | -
Maleate cis-trans-isomerase | fumarate(2-) <-> maleate(2-) | intracellular | 5.2.1.1 | AZC_4372 | -

Subsystem: Butanoate metabolism